A KEGG organism pathway
Organism: Planctobacterium marinum (Prokaryotes > Bacteria > other Gammaproteobacteria > Planctobacterium)
Genes are placed on KEGG's reference pathway by orthology. The organism may not use every step.
Only part of this genome's gene assignments is listed here. (part 1 of 2)

Reaction sequence 1 (genes listed for only part of it)
Step 1: L-Glutamate => L-Glutamyl-tRNA(Glu). tRNA(Glu) + L-Glutamate + ATP <=> L-Glutamyl-tRNA(Glu) + Diphosphate + AMP (R05578, EC 6.1.1.17). Catalysed by glutamyl-tRNA synthetase: gltX (MACH26_16460).
Step 2: L-Glutamyl-tRNA(Glu) => (S)-4-Amino-5-oxopentanoate. L-Glutamyl-tRNA(Glu) + NADPH + H+ <=> (S)-4-Amino-5-oxopentanoate + tRNA(Glu) + NADP+ (R04109, EC 1.2.1.70). Catalysed by glutamyl-tRNA reductase: hemA (MACH26_19680).
Step 3: (S)-4-Amino-5-oxopentanoate => 5-Aminolevulinate. 5-Aminolevulinate <=> (S)-4-Amino-5-oxopentanoate (R02272, EC 5.4.3.8). Catalysed by glutamate-1-semialdehyde 2,1-aminomutase: hemL (MACH26_08450).
Step 4: 5-Aminolevulinate => Porphobilinogen. 2 5-Aminolevulinate <=> Porphobilinogen + 2 H2O (R00036, EC 4.2.1.24). Catalysed by porphobilinogen synthase: hemB (MACH26_40820).
Step 5: Porphobilinogen => Hydroxymethylbilane. 4 Porphobilinogen + H2O <=> Hydroxymethylbilane + 4 Ammonia (R00084, EC 2.5.1.61). Catalysed by hydroxymethylbilane synthase: hemC (MACH26_01320).
Step 6: Hydroxymethylbilane => Uroporphyrinogen III. Hydroxymethylbilane <=> Uroporphyrinogen III + H2O (R03165, EC 4.2.1.75). Catalysed by uroporphyrinogen-III synthase: MACH26_01330.
Step 7: Uroporphyrinogen III => Coproporphyrinogen III. Uroporphyrinogen III <=> Coproporphyrinogen III + 4 CO2 (R03197, EC 4.1.1.37). Catalysed by uroporphyrinogen decarboxylase: hemE (MACH26_01740).
Step 8: Coproporphyrinogen III => Protoporphyrinogen IX. Coproporphyrinogen III + Oxygen <=> Protoporphyrinogen IX + 2 CO2 + 2 H2O (R03220, EC 1.3.3.3). Catalysed by coproporphyrinogen III oxidase: hemF (MACH26_00240). Alternatively: Coproporphyrinogen III + 2 S-Adenosyl-L-methionine <=> Protoporphyrinogen IX + 2 CO2 + 2 L-Methionine + 2 5'-Deoxyadenosine (R06895, EC 1.3.98.3). Catalysed by oxygen-independent coproporphyrinogen III oxidase: hemN (MACH26_05040).
Step 9: Protoporphyrinogen IX => Protoporphyrin. Reaction R03222 or R09489 or R12605.
Step 10: Protoporphyrin => Heme. Protoporphyrin + Fe2+ <=> Heme + 2 H+ (R00310, EC 4.98.1.1). Catalysed by protoporphyrin/coproporphyrin ferrochelatase: hemH2 (MACH26_05780).

Reaction sequence 2
Step 1: GTP => 2,5-Diamino-6-(5-phospho-D-ribosylamino)pyrimidin-4(3H)-one. GTP + 4 H2O <=> Formate + 2,5-Diamino-6-(5-phospho-D-ribosylamino)pyrimidin-4(3H)-one + 2 Orthophosphate (R00425, EC 3.5.4.25). Catalysed by GTP cyclohydrolase II: MACH26_40470; 3,4-dihydroxy 2-butanone 4-phosphate synthase / GTP cyclohydrolase II: ribB (MACH26_30700).
Step 2: 2,5-Diamino-6-(5-phospho-D-ribosylamino)pyrimidin-4(3H)-one => 5-Amino-6-(5'-phosphoribosylamino)uracil. 2,5-Diamino-6-(5-phospho-D-ribosylamino)pyrimidin-4(3H)-one + H2O <=> 5-Amino-6-(5'-phosphoribosylamino)uracil + Ammonia (R03459, EC 3.5.4.26). Catalysed by diaminohydroxyphosphoribosylaminopyrimidine deaminase / 5-amino-6-(5-phosphoribosylamino)uracil reductase: MACH26_30720.
Step 3: 5-Amino-6-(5'-phosphoribosylamino)uracil => 5-Amino-6-(5'-phospho-D-ribitylamino)uracil. 5-Amino-6-(5'-phospho-D-ribitylamino)uracil + NADP+ <=> 5-Amino-6-(5'-phosphoribosylamino)uracil + NADPH + H+ (R03458, EC 1.1.1.193). Catalysed by diaminohydroxyphosphoribosylaminopyrimidine deaminase / 5-amino-6-(5-phosphoribosylamino)uracil reductase: MACH26_30720.
Step 4: 5-Amino-6-(5'-phospho-D-ribitylamino)uracil => 5-Amino-6-(1-D-ribitylamino)uracil. 5-Amino-6-(5'-phospho-D-ribitylamino)uracil + H2O <=> 5-Amino-6-(1-D-ribitylamino)uracil + Orthophosphate (R07280, EC 3.1.3.104). Catalysed by FMN hydrolase / 5-amino-6-(5-phospho-D-ribitylamino)uracil phosphatase: MACH26_04590.
Step 5: New starting compound: D-Ribulose 5-phosphate => L-3,4-Dihydroxybutan-2-one 4-phosphate. D-Ribulose 5-phosphate <=> L-3,4-Dihydroxybutan-2-one 4-phosphate + Formate (R07281, EC 4.1.99.12). Catalysed by 3,4-dihydroxy 2-butanone 4-phosphate synthase / GTP cyclohydrolase II: ribB.
Step 6: 5-Amino-6-(1-D-ribitylamino)uracil + L-3,4-Dihydroxybutan-2-one 4-phosphate => 6,7-Dimethyl-8-(D-ribityl)lumazine. 5-Amino-6-(1-D-ribitylamino)uracil + L-3,4-Dihydroxybutan-2-one 4-phosphate <=> 6,7-Dimethyl-8-(D-ribityl)lumazine + 2 H2O + Orthophosphate (R04457, EC 2.5.1.78). Catalysed by 6,7-dimethyl-8-ribityllumazine synthase: ribH (MACH26_30690).
Step 7: 6,7-Dimethyl-8-(D-ribityl)lumazine => Riboflavin. 2 6,7-Dimethyl-8-(D-ribityl)lumazine <=> Riboflavin + 5-Amino-6-(1-D-ribitylamino)uracil (R00066, EC 2.5.1.9). Catalysed by riboflavin synthase: MACH26_30710.
Step 8: Riboflavin => FMN. ATP + Riboflavin <=> ADP + FMN (R00549, EC 2.7.1.26). Catalysed by riboflavin kinase / FMN adenylyltransferase: MACH26_12130.
Step 9: FMN => FAD. ATP + FMN <=> Diphosphate + FAD (R00161, EC 2.7.7.2). Catalysed by riboflavin kinase / FMN adenylyltransferase: MACH26_12130.

Reaction sequence 3
Step 1: Chorismate <=> 4-Hydroxybenzoate. 4-Hydroxybenzoate + Pyruvate <=> Chorismate (R01302, EC 4.1.3.40). Catalysed by chorismate lyase: ubiC (MACH26_00700).
Step 2: 4-Hydroxybenzoate + all-trans-Polyprenyl diphosphate => 4-Hydroxy-3-polyprenylbenzoate. all-trans-Polyprenyl diphosphate + 4-Hydroxybenzoate <=> 4-Hydroxy-3-polyprenylbenzoate + Diphosphate (R05000, EC 2.5.1.39). Catalysed by 4-hydroxybenzoate polyprenyltransferase: ubiA (MACH26_00710).
Step 3: 4-Hydroxy-3-polyprenylbenzoate => 2-Polyprenylphenol. 2-Polyprenylphenol + CO2 <=> 4-Hydroxy-3-polyprenylbenzoate (R04985, EC 4.1.1.98). Catalysed by 4-hydroxy-3-polyprenylbenzoate decarboxylase: ubiD (MACH26_38830); flavin prenyltransferase: ubiX (MACH26_36870).
Step 4: 2-Polyprenylphenol => 2-Polyprenyl-6-hydroxyphenol. 2-Polyprenylphenol + NADPH + H+ + Oxygen <=> 2-Polyprenyl-6-hydroxyphenol + NADP+ + H2O (R08768, EC 1.14.13.240). Catalysed by 2-polyprenylphenol 6-hydroxylase: visC (MACH26_13640).
Step 5: 2-Polyprenyl-6-hydroxyphenol => 2-Polyprenyl-6-methoxyphenol. 2-Polyprenyl-6-hydroxyphenol + S-Adenosyl-L-methionine <=> 2-Polyprenyl-6-methoxyphenol + S-Adenosyl-L-homocysteine (R08769, EC 2.1.1.222). Catalysed by 2-polyprenyl-6-hydroxyphenyl methylase / 3-demethylubiquinone-9 3-methyltransferase: ubiG_1 (MACH26_21860), ubiG_2 (MACH26_41910).
Step 6: 2-Polyprenyl-6-methoxyphenol => 2-Methoxy-6-all-trans-polyprenyl-1,4-benzoquinol. 2-Polyprenyl-6-methoxyphenol + Oxygen <=> 2-Methoxy-6-all-trans-polyprenyl-1,4-benzoquinol + H2O (R12658, EC 1.14.13.-). Catalysed by 2-octaprenyl-6-methoxyphenol hydroxylase: MACH26_13630.
Step 7: 2-Methoxy-6-all-trans-polyprenyl-1,4-benzoquinol => 5-Methoxy-2-methyl-3-(all-trans-polyprenyl)benzene-1,4-diol. S-Adenosyl-L-methionine + 2-Methoxy-6-all-trans-polyprenyl-1,4-benzoquinol <=> S-Adenosyl-L-homocysteine + 5-Methoxy-2-methyl-3-(all-trans-polyprenyl)benzene-1,4-diol (R09737, EC 2.1.1.201). Catalysed by demethylmenaquinone methyltransferase / 2-methoxy-6-polyprenyl-1,4-benzoquinol methylase: ubiE (MACH26_40930).
Step 8: 5-Methoxy-2-methyl-3-(all-trans-polyprenyl)benzene-1,4-diol => 3-Demethylubiquinol. 5-Methoxy-2-methyl-3-(all-trans-polyprenyl)benzene-1,4-diol + Reduced acceptor + Oxygen <=> 3-Demethylubiquinol + Acceptor + H2O (R12067, EC 1.14.99.60). Catalysed by 3-demethoxyubiquinol 3-hydroxylase: MACH26_17950.
Step 9: 3-Demethylubiquinol => Ubiquinol. S-Adenosyl-L-methionine + 3-Demethylubiquinol <=> S-Adenosyl-L-homocysteine + Ubiquinol (R12657, EC 2.1.1.64). Catalysed by 2-polyprenyl-6-hydroxyphenyl methylase / 3-demethylubiquinone-9 3-methyltransferase: ubiG_1, ubiG_2.

Reaction sequence 4 (genes listed for only part of it)
Step 1: GTP => Formamidopyrimidine nucleoside triphosphate. GTP + H2O <=> Formamidopyrimidine nucleoside triphosphate (R00428, EC 3.5.4.16). Catalysed by GTP cyclohydrolase IA: folE_1 (MACH26_20350), folE_2 (MACH26_37010).
Step 2: Formamidopyrimidine nucleoside triphosphate => 2,5-Diaminopyrimidine nucleoside triphosphate. Formamidopyrimidine nucleoside triphosphate + H2O <=> 2,5-Diaminopyrimidine nucleoside triphosphate + Formate (R05046, EC 3.5.4.16). Catalysed by GTP cyclohydrolase IA: folE_1, folE_2.
Step 3: 2,5-Diaminopyrimidine nucleoside triphosphate <=> 2,5-Diamino-6-(5'-triphosphoryl-3',4'-trihydroxy-2'-oxopentyl)-amino-4-oxopyrimidine (R05048, EC 3.5.4.16). Catalysed by GTP cyclohydrolase IA: folE_1, folE_2.
Step 4: 2,5-Diamino-6-(5'-triphosphoryl-3',4'-trihydroxy-2'-oxopentyl)-amino-4-oxopyrimidine => 7,8-Dihydroneopterin 3'-triphosphate. 7,8-Dihydroneopterin 3'-triphosphate + H2O <=> 2,5-Diamino-6-(5'-triphosphoryl-3',4'-trihydroxy-2'-oxopentyl)-amino-4-oxopyrimidine (R04639, EC 3.5.4.16). Catalysed by GTP cyclohydrolase IA: folE_1, folE_2.
Step 5: 7,8-Dihydroneopterin 3'-triphosphate => Dihydroneopterin phosphate. 7,8-Dihydroneopterin 3'-triphosphate + H2O <=> Dihydroneopterin phosphate + Diphosphate (R04638, EC 3.6.1.67). Catalysed by dihydroneopterin triphosphate diphosphatase: ntpA (MACH26_28320).
Step 6: Dihydroneopterin phosphate => 7,8-Dihydroneopterin. Reaction R04621.
Alternative to steps 5-6: 7,8-Dihydroneopterin 3'-triphosphate => 7,8-Dihydroneopterin. 7,8-Dihydroneopterin 3'-triphosphate + 3 H2O <=> 7,8-Dihydroneopterin + 3 Orthophosphate (R04620, EC 3.1.3.1). Catalysed by alkaline phosphatase: phoA (MACH26_34270), MACH26_34280; alkaline phosphatase D: phoD (MACH26_34520).
Step 7: 7,8-Dihydroneopterin => 6-(Hydroxymethyl)-7,8-dihydropterin. 7,8-Dihydroneopterin <=> Glycolaldehyde + 6-(Hydroxymethyl)-7,8-dihydropterin (R03504, EC 4.1.2.25). Catalysed by 7,8-dihydroneopterin aldolase/epimerase/oxygenase: folB (MACH26_08050).
Step 8: 6-(Hydroxymethyl)-7,8-dihydropterin => 6-Hydroxymethyl-7,8-dihydropterin diphosphate. ATP + 6-(Hydroxymethyl)-7,8-dihydropterin <=> AMP + 6-Hydroxymethyl-7,8-dihydropterin diphosphate (R03503, EC 2.7.6.3). Catalysed by 2-amino-4-hydroxy-6-hydroxymethyldihydropteridine diphosphokinase: MACH26_02240.
Step 9: From the product of step 7: 6-(Hydroxymethyl)-7,8-dihydropterin => Dihydropteroate. 6-(Hydroxymethyl)-7,8-dihydropterin + 4-Aminobenzoate <=> Dihydropteroate + H2O (R03066, EC 2.5.1.15). Catalysed by dihydropteroate synthase: folP (MACH26_15690).
Step 10: From the product of step 8: 6-Hydroxymethyl-7,8-dihydropterin diphosphate => Dihydropteroate. 6-Hydroxymethyl-7,8-dihydropterin diphosphate + 4-Aminobenzoate <=> Diphosphate + Dihydropteroate (R03067, EC 2.5.1.15). Catalysed by dihydropteroate synthase: folP.
Step 11: Dihydropteroate => Dihydrofolate. ATP + Dihydropteroate + L-Glutamate <=> ADP + Orthophosphate + Dihydrofolate (R02237, EC 6.3.2.12, 6.3.2.17). Catalysed by dihydrofolate synthase / folylpolyglutamate synthase: folC (MACH26_29370).
Step 12: Dihydrofolate <=> Tetrahydrofolate. Tetrahydrofolate + NAD+ <=> Dihydrofolate + NADH + H+ (R00936, EC 1.5.1.3). Catalysed by dihydrofolate reductase: folA (MACH26_09310). Alternatively: Tetrahydrofolate + NADP+ <=> Dihydrofolate + NADPH + H+ (R00939, EC 1.5.1.3). Catalysed by dihydrofolate reductase: folA.

Reaction sequence 5
Step 1: L-Glutamyl-tRNA(Glu) => (S)-4-Amino-5-oxopentanoate. Reaction R04109 (hemA), as in step 2 of reaction sequence 1.
Step 2: (S)-4-Amino-5-oxopentanoate => 5-Aminolevulinate. Reaction R02272 (hemL), as in step 3 of reaction sequence 1.
Step 3: 5-Aminolevulinate => Porphobilinogen. Reaction R00036 (hemB), as in step 4 of reaction sequence 1.
Step 4: Porphobilinogen => Hydroxymethylbilane. Reaction R00084 (hemC), as in step 5 of reaction sequence 1.
Step 5: Hydroxymethylbilane => Uroporphyrinogen III. Reaction R03165 (MACH26_01330), as in step 6 of reaction sequence 1.
Step 6: Uroporphyrinogen III => Precorrin 2. 2 S-Adenosyl-L-methionine + Uroporphyrinogen III <=> 2 S-Adenosyl-L-homocysteine + Precorrin 2 (R03194, EC 2.1.1.107). Catalysed by uroporphyrin-III C-methyltransferase / precorrin-2 dehydrogenase / sirohydrochlorin ferrochelatase: cysG (MACH26_07570), MACH26_41180; uroporphyrin-III C-methyltransferase: MACH26_01340.
Step 7: Precorrin 2 => Sirohydrochlorin. Precorrin 2 + NAD+ <=> Sirohydrochlorin + NADH + H+ (R03947, EC 1.3.1.76). Catalysed by uroporphyrin-III C-methyltransferase / precorrin-2 dehydrogenase / sirohydrochlorin ferrochelatase: cysG, MACH26_41180.
Step 8: Sirohydrochlorin => Siroheme. Siroheme + 2 H+ <=> Fe2+ + Sirohydrochlorin (R02864, EC 4.99.1.4). Catalysed by uroporphyrin-III C-methyltransferase / precorrin-2 dehydrogenase / sirohydrochlorin ferrochelatase: cysG, MACH26_41180.

Reaction sequence 6
Step 1: D-Erythrose 4-phosphate <=> 4-Phospho-D-erythronate. D-Erythrose 4-phosphate + NAD+ + H2O <=> 4-Phospho-D-erythronate + NADH + H+ (R01825, EC 1.2.1.72). Catalysed by D-erythrose 4-phosphate dehydrogenase: epd (MACH26_13400).
Step 2: 4-Phospho-D-erythronate <=> 2-Oxo-3-hydroxy-4-phosphobutanoate. 4-Phospho-D-erythronate + NAD+ <=> 2-Oxo-3-hydroxy-4-phosphobutanoate + NADH + H+ (R04210, EC 1.1.1.290). Catalysed by erythronate-4-phosphate dehydrogenase: pdxB (MACH26_29420).
Step 3: 2-Oxo-3-hydroxy-4-phosphobutanoate <=> O-Phospho-4-hydroxy-L-threonine. O-Phospho-4-hydroxy-L-threonine + 2-Oxoglutarate <=> 2-Oxo-3-hydroxy-4-phosphobutanoate + L-Glutamate (R05085, EC 2.6.1.52). Catalysed by phosphoserine aminotransferase: MACH26_36830.
Step 4: O-Phospho-4-hydroxy-L-threonine => 2-Amino-3-oxo-4-phosphonooxybutyrate. O-Phospho-4-hydroxy-L-threonine + NAD+ <=> 2-Amino-3-oxo-4-phosphonooxybutyrate + NADH + H+ (R05681, EC 1.1.1.262). Catalysed by 4-hydroxythreonine-4-phosphate dehydrogenase: pdxA (MACH26_09360).
Step 5: 2-Amino-3-oxo-4-phosphonooxybutyrate => 3-Amino-2-oxopropyl phosphate. 2-Amino-3-oxo-4-phosphonooxybutyrate <=> 3-Amino-2-oxopropyl phosphate + CO2 (R07406, EC 1.1.1.262). Catalysed by 4-hydroxythreonine-4-phosphate dehydrogenase: pdxA.
Step 6: 3-Amino-2-oxopropyl phosphate => Pyridoxine phosphate. 3-Amino-2-oxopropyl phosphate + 1-Deoxy-D-xylulose 5-phosphate <=> Pyridoxine phosphate + Orthophosphate + 2 H2O (R05838, EC 2.6.99.2). Catalysed by pyridoxine 5-phosphate synthase: pdxJ (MACH26_10540).
Step 7: Pyridoxine phosphate => Pyridoxal phosphate. Pyridoxine phosphate + Oxygen <=> Hydrogen peroxide + Pyridoxal phosphate (R00278, EC 1.4.3.5). Catalysed by pyridoxamine 5'-phosphate oxidase: pdxH_1 (MACH26_15280), pdxH_2 (MACH26_27320).

Reaction sequence 7
Step 1: UMP <=> UDP. ATP + UMP <=> ADP + UDP (R00158, EC 2.7.4.22). Catalysed by uridylate kinase: pyrH (MACH26_31130).
Step 2: UDP <=> UTP. ATP + UDP <=> ADP + UTP (R00156, EC 2.7.4.6). Catalysed by nucleoside-diphosphate kinase: ndk (MACH26_33650).
Step 3: UTP => CTP. ATP + UTP + Ammonia <=> ADP + Orthophosphate + CTP (R00571, EC 6.3.4.2). Catalysed by CTP synthase: pyrG (MACH26_24650). Alternatively: ATP + UTP + L-Glutamine + H2O <=> ADP + Orthophosphate + CTP + L-Glutamate (R00573, EC 6.3.4.2). Catalysed by CTP synthase: pyrG.
Step 4: CTP <=> CDP. ATP + CDP <=> ADP + CTP (R00570, EC 2.7.4.6). Catalysed by nucleoside-diphosphate kinase: ndk.

Reaction sequence 8
Step 1: L-Aspartate => Iminoaspartate. L-Aspartate + Oxygen <=> Iminoaspartate + Hydrogen peroxide (R00481, EC 1.4.3.16). Catalysed by L-aspartate oxidase: MACH26_27410.
Step 2: Iminoaspartate => Quinolinate. Quinolinate + 2 H2O + Orthophosphate <=> Iminoaspartate + Glycerone phosphate (R04292, EC 2.5.1.72). Catalysed by quinolinate synthase: nadA (MACH26_28190).
Step 3: Quinolinate => Nicotinate D-ribonucleotide. Nicotinate D-ribonucleotide + Diphosphate + CO2 <=> Quinolinate + 5-Phospho-alpha-D-ribose 1-diphosphate (R03348, EC 2.4.2.19). Catalysed by nicotinate-nucleotide pyrophosphorylase (carboxylating): nadC (MACH26_11350).
Step 4: Nicotinate D-ribonucleotide => Deamino-NAD+. ATP + Nicotinate D-ribonucleotide <=> Diphosphate + Deamino-NAD+ (R03005, EC 2.7.7.18). Catalysed by nicotinate-nucleotide adenylyltransferase: MACH26_14340.
Step 5: Deamino-NAD+ => NAD+. ATP + Deamino-NAD+ + L-Glutamine + H2O <=> AMP + Diphosphate + NAD+ + L-Glutamate (R00257, EC 6.3.5.1). Catalysed by NAD+ synthase (glutamine-hydrolysing): nadE (MACH26_34730).

Reaction sequence 9
Step 1: Pantothenate => D-4'-Phosphopantothenate. ATP + Pantothenate <=> ADP + D-4'-Phosphopantothenate (R03018, EC 2.7.1.33). Catalysed by type III pantothenate kinase: coaX (MACH26_06200).
Step 2: D-4'-Phosphopantothenate => (R)-4'-Phosphopantothenoyl-L-cysteine. CTP + D-4'-Phosphopantothenate + L-Cysteine <=> CMP + Diphosphate + (R)-4'-Phosphopantothenoyl-L-cysteine (R04231, EC 6.3.2.5). Catalysed by phosphopantothenoylcysteine decarboxylase / phosphopantothenate---cysteine ligase: coaBC (MACH26_00490).
Step 3: (R)-4'-Phosphopantothenoyl-L-cysteine => Pantetheine 4'-phosphate. (R)-4'-Phosphopantothenoyl-L-cysteine <=> Pantetheine 4'-phosphate + CO2 (R03269, EC 4.1.1.36). Catalysed by phosphopantothenoylcysteine decarboxylase / phosphopantothenate---cysteine ligase: coaBC.
Step 4: Pantetheine 4'-phosphate => Dephospho-CoA. ATP + Pantetheine 4'-phosphate <=> Diphosphate + Dephospho-CoA (R03035, EC 2.7.7.3). Catalysed by pantetheine-phosphate adenylyltransferase: coaD (MACH26_00550).
Step 5: Dephospho-CoA => CoA. ATP + Dephospho-CoA <=> ADP + CoA (R00130, EC 2.7.1.24). Catalysed by dephospho-CoA kinase: coaE (MACH26_11310).

Reaction sequence 10
Step 1: Pimeloyl-[acyl-carrier protein] => 8-Amino-7-oxononanoate. Pimeloyl-[acyl-carrier protein] + L-Alanine <=> 8-Amino-7-oxononanoate + Acyl-carrier protein + CO2 (R10124, EC 2.3.1.47). Catalysed by 8-amino-7-oxononanoate synthase: bioF (MACH26_15340).
Step 2: New starting compound: Pimeloyl-CoA => 8-Amino-7-oxononanoate. Pimeloyl-CoA + L-Alanine <=> 8-Amino-7-oxononanoate + CoA + CO2 (R03210, EC 2.3.1.47). Catalysed by 8-amino-7-oxononanoate synthase: bioF.
Step 3: 8-Amino-7-oxononanoate => 7,8-Diaminononanoate. S-Adenosyl-L-methionine + 8-Amino-7-oxononanoate <=> S-Adenosyl-4-methylthio-2-oxobutanoate + 7,8-Diaminononanoate (R03231, EC 2.6.1.62). Catalysed by adenosylmethionine---8-amino-7-oxononanoate aminotransferase: bioA (MACH26_15320).
Step 4: 7,8-Diaminononanoate => Dethiobiotin. ATP + 7,8-Diaminononanoate + CO2 <=> ADP + Orthophosphate + Dethiobiotin (R03182, EC 6.3.3.3). Catalysed by dethiobiotin synthetase: bioD (MACH26_15360).
Step 5: Dethiobiotin => Biotin. Dethiobiotin + Sulfur donor + 2 S-Adenosyl-L-methionine + 2 e- + 2 H+ <=> Biotin + 2 L-Methionine + 2 5'-Deoxyadenosine (R01078, EC 2.8.1.6). Catalysed by biotin synthase: bioB (MACH26_15330).

Reaction sequence 11
Step 1: GTP => (8S)-3',8-Cyclo-7,8-dihydroguanosine 5'-triphosphate. GTP + S-Adenosyl-L-methionine + Reduced acceptor <=> (8S)-3',8-Cyclo-7,8-dihydroguanosine 5'-triphosphate + 5'-Deoxyadenosine + L-Methionine + Acceptor (R09394, EC 4.1.99.22). Catalysed by GTP 3',8-cyclase: moaA (MACH26_23960).
Step 2: (8S)-3',8-Cyclo-7,8-dihydroguanosine 5'-triphosphate => Precursor Z. (8S)-3',8-Cyclo-7,8-dihydroguanosine 5'-triphosphate + H2O <=> Precursor Z + Diphosphate (R11372, EC 4.6.1.17). Catalysed by cyclic pyranopterin monophosphate synthase: moaC (MACH26_23940).
Step 3: Precursor Z => Molybdopterin. Precursor Z + 2 Thiocarboxy-[sulfur-carrier protein] <=> Molybdopterin + 2 Sulfur-carrier protein (R09395, EC 2.8.1.12). Catalysed by molybdopterin synthase catalytic subunit: moaE (MACH26_23920).
Step 4: Molybdopterin => Adenylated molybdopterin. ATP + Molybdopterin <=> Diphosphate + Adenylated molybdopterin (R09726, EC 2.7.7.75). Catalysed by molybdopterin adenylyltransferase: MACH26_23950.
Step 5: Adenylated molybdopterin => Molybdoenzyme molybdenum cofactor. Adenylated molybdopterin + Molybdate <=> Molybdoenzyme molybdenum cofactor + AMP + H2O (R09735, EC 2.10.1.1). Catalysed by molybdopterin molybdotransferase: MACH26_24100.

Reaction sequence 12
Step 1: IMP => N6-(1,2-Dicarboxyethyl)-AMP. GTP + IMP + L-Aspartate <=> GDP + Orthophosphate + N6-(1,2-Dicarboxyethyl)-AMP (R01135, EC 6.3.4.4). Catalysed by adenylosuccinate synthase: purA (MACH26_01880).
Step 2: N6-(1,2-Dicarboxyethyl)-AMP => AMP. N6-(1,2-Dicarboxyethyl)-AMP <=> Fumarate + AMP (R01083, EC 4.3.2.2). Catalysed by adenylosuccinate lyase: purB (MACH26_16770).
Step 3: AMP => ADP. ATP + AMP <=> 2 ADP (R00127, EC 2.7.4.3). Catalysed by adenylate kinase: adk (MACH26_12720).

This pathway is Biosynthesis of cofactors - Planctobacterium marinum.
KEGG pathway pmaw01240
Class: Pathway map
